Pathway: Peptidoglycan biosynthesis - Dehalococcoides mccartyi CG1
KEGG pathway dmx00550
Organism: Dehalococcoides mccartyi CG1 (Prokaryotes > Bacteria > Chloroflexota > Dehalococcoides)
Projected from a reference pathway through KEGG orthologs, so not all of it need apply to this organism.
Class: Metabolism > Glycan biosynthesis and metabolism

## Reactions
D-Alanine <=> D-Alanyl-D-alanine. ATP + 2 D-Alanine <=> ADP + Orthophosphate + D-Alanyl-D-alanine (R01150, EC 6.3.2.4). Catalysed by D-alanine-D-alanine ligase: X792_03060.
trans,trans-Farnesyl diphosphate => di-trans,poly-cis-Undecaprenyl diphosphate. trans,trans-Farnesyl diphosphate + 8 Isopentenyl diphosphate <=> di-trans,poly-cis-Undecaprenyl diphosphate + 8 Diphosphate (R06447, EC 2.5.1.31). Catalysed by undecaprenyl diphosphate synthase: X792_01790.
